Glycosphingolipid biosynthesis - ganglio series in Rhizobium etli (strain CFN 42 / ATCC 51251)
Subsystem of Path2Models BMID000000141631, a genome-scale metabolic model of Rhizobium etli (strain CFN 42 / ATCC 51251). It holds 2 reactions and 2 genes.
The model assigns no subsystems; reactions are grouped by the KEGG pathway of their KEGG reaction, so a group may be only a fragment of its pathway. Arrows are two-way because the pipeline did not curate directions.

1. (N-Acetylneuraminyl)-galactosylglucosylceramide N-acetylgalactosaminyltransferase (MNXR56880_i), EC 2.4.1.165, 2.4.1.92
   H(+) + UDP + beta-D-GalNAc-(1->4)-[alpha-Neu5Ac-(2->3)]-beta-D-Gal-(1->4)-beta-D-Glc-(1<->1')-Cer ⇌ UDP-N-acetyl-alpha-D-galactosamine + alpha-N-acetylneuraminyl-(2->3)-alpha-D-galactosyl-(1->4)-beta-D-glucosyl-(1<->1)-ceramide  (intracellular)
   Genes: RHE_CH03686 or RHE_PE00391

2. N-Acetyl-D-galactosaminyl-(N-acetylneuraminyl)-D-galactosyl-D- glucosylceramide N-acetylhexosaminohydrolase (MNXR59672_i), EC 3.2.1.52
   H2O + beta-D-GalNAc-(1->4)-[alpha-Neu5Ac-(2->3)]-beta-D-Gal-(1->4)-beta-D-Glc-(1<->1')-Cer ⇌ N-acetyl-D-galactosamine + alpha-N-acetylneuraminyl-(2->3)-alpha-D-galactosyl-(1->4)-beta-D-glucosyl-(1<->1)-ceramide  (intracellular)
   Genes: RHE_CH03686 or RHE_PE00391